MetaCyc:Inorganic Nitrogen Assimilation in an organism or community that the file does not name
Subsystem of Model Exported from COBRA Toolbox (emilpaulitz/PCM), a genome-scale metabolic model of an organism or community that the file does not name. It holds 5 reactions and 4 genes.

reaction | equation | compartment | EC | gene rule | PMID
GlnS_h: Gln synthetase | Adenosine 5-triphosphate + Glutamate + Ammonia + 1.55063 prot_G01211 => Adenosine 5-diphosphate + Orthophosphate + Glutamine + H+, proton | chloroplast | 6.3.1.2 | ATAre_2_5G35720 | -
R00021_EXP_1: L-glutamate:ferredoxin oxidoreductase (transaminating) | alpha-Ketoglutarate, 2-Oxoglutarate + Glutamine + 2 H+, proton + 2 Reduced ferredoxin + 0.30047 prot_G00511 => 2 Glutamate + 2 Oxidized ferredoxin | chloroplast | 1.4.7.1 | ATAre_2_2G40050 | -
R00021_EXP_2: L-glutamate:ferredoxin oxidoreductase (transaminating) | alpha-Ketoglutarate, 2-Oxoglutarate + Glutamine + 2 H+, proton + 2 Reduced ferredoxin + 0.298901 prot_G01383 => 2 Glutamate + 2 Oxidized ferredoxin | chloroplast | 1.4.7.1 | ATAre_2_5G13040 | -
R00021_EXP_3: L-glutamate:ferredoxin oxidoreductase (transaminating) | alpha-Ketoglutarate, 2-Oxoglutarate + Glutamine + 2 H+, proton + 2 Reduced ferredoxin + 0.409446 prot_G01264 => 2 Glutamate + 2 Oxidized ferredoxin | chloroplast | 1.4.7.1 | ATAre_2_5G51770 | -
R00093: L-glutamate:NAD+ oxidoreductase (transaminating) | Nicotinamide adenine dinucleotide - reduced + alpha-Ketoglutarate, 2-Oxoglutarate + Glutamine + H+, proton + 0.801345 prot_G01264 => 2 Glutamate + Nicotinamide adenine dinucleotide | chloroplast | 1.4.1.14 | ATAre_2_5G51770 | -

Genes: ATAre_2_5G35720, ATAre_2_2G40050, ATAre_2_5G13040, ATAre_2_5G51770